Glycerophospholipid metabolism in Escherichia coli PA5 (part 2 of 2)
Subsystem of AGORA2 Escherichia coli PA5, a genome-scale metabolic model of Escherichia coli PA5, version 2.01. It holds 190 reactions and 31 genes.

reaction | equation | compartment | EC | gene rule | PMID
PGSAAI17: anteisoheptadecanoyl-CDPdiacylglycerolsn-glycerol-3-phosphate 3-phosphatidyltransferase | CDP-1,2-dianteisoheptadecanoylglycerol (14-methyl-hexadecanoyl, anteiso-C17) + Glycerol 3-phosphate → CMP + H+ + Phosphatidylglycerophosphate (14-methyl-hexadecanoyl, anteiso-C17) | cytosol | 2.7.8.5 | ECPA5_RS13010 or ECPA5_RS15905 | -
PGPPAI17: anteisoheptadecanoyl-Phosphatidylglycerophosphate phosphohydrolase | H2O + Phosphatidylglycerophosphate (14-methyl-hexadecanoyl, anteiso-C17) → Phosphatidylglycerol (14-methyl-hexadecanoyl, anteiso-C17) + phosphate | cytosol | 3.1.3.27 | ECPA5_RS22675 or ECPA5_RS16405 | -
PSSAAI17: anteisoheptadecanoyl-CDPdiacylglycerol-serine O-phosphatidyltransferase | CDP-1,2-dianteisoheptadecanoylglycerol (14-methyl-hexadecanoyl, anteiso-C17) + L-serine → CMP + H+ + Phosphatidylserine (14-methyl-hexadecanoyl, anteiso-C17) | cytosol | 2.7.8.8 | ECPA5_RS09065 | -
PSDAI17: anteisoheptadecanoyl-phosphatidylserine decarboxylase | H+ + Phosphatidylserine (14-methyl-hexadecanoyl, anteiso-C17) → CO2 + Phosphatidylethanolamine (14-methyl-hexadecanoyl, anteiso-C17) | cytosol | 4.1.1.65 | ECPA5_RS01245 | -
G3PATI14: isotetradecanoyl-glycerol-3-phosphate O-acyltransferase | Glycerol 3-phosphate + H+ + fa1coa,Iso-C14:0 CoA Isotetradecanoyl-CoA → 1-isotetradecanoyl-sn-glycerol 3-phosphate (12-methyl-tridecanoyl, iso-C14) + CoA | cytosol | 2.3.1.15 | ECPA5_RS01845 or (ECPA5_RS06835 and ECPA5_RS18305) | -
ACOAAGPATI14: isotetradecanoyl-1-acylglycerol-3-phosphate O-acyltransferase | 1-isotetradecanoyl-sn-glycerol 3-phosphate (12-methyl-tridecanoyl, iso-C14) + fa1coa,Iso-C14:0 CoA Isotetradecanoyl-CoA → CoA + H+ + 1,2-diisotetradecanoyl-sn-glycerol 3-phosphate (12-methyl-tridecanoyl, iso-C14) | cytosol | 2.3.1.51 | ECPA5_RS07020 | -
DASYNI14: isotetradecanoyl-phosphatidate cytidylyltransferase | CTP + H+ + 1,2-diisotetradecanoyl-sn-glycerol 3-phosphate (12-methyl-tridecanoyl, iso-C14) → CDP-1,2-diisotetradecanoylglycerol (12-methyl-tridecanoyl, iso-C14) + Diphosphate | cytosol | 2.7.7.41 | ECPA5_RS23885 or ECPA5_RS15900 | -
PGSAI14: isotetradecanoyl-CDPdiacylglycerolsn-glycerol-3-phosphate 3-phosphatidyltransferase | CDP-1,2-diisotetradecanoylglycerol (12-methyl-tridecanoyl, iso-C14) + Glycerol 3-phosphate → CMP + H+ + Phosphatidylglycerophosphate (12-methyltridecanoyl, iso-C14) | cytosol | 2.7.8.5 | ECPA5_RS15905 or ECPA5_RS13010 | -
PGPPI14: isotetradecanoyl-Phosphatidylglycerophosphate phosphohydrolase | H2O + Phosphatidylglycerophosphate (12-methyltridecanoyl, iso-C14) → Phosphatidylglycerol (12-methyltridecanoyl, iso-C14) + phosphate | cytosol | 3.1.3.27 | ECPA5_RS22675 or ECPA5_RS16405 | -
PSSAI14: isotetradecanoyl-CDPdiacylglycerol-serine O-phosphatidyltransferase | CDP-1,2-diisotetradecanoylglycerol (12-methyl-tridecanoyl, iso-C14) + L-serine → CMP + H+ + Phosphatidylserine (12-methyl-tridecanoyl, iso-C14) | cytosol | 2.7.8.8 | ECPA5_RS09065 | -
PSDI14: isotetradecanoyl-phosphatidylserine decarboxylase | H+ + Phosphatidylserine (12-methyl-tridecanoyl, iso-C14) → CO2 + Phosphatidylethanolamine (12-methyl-tridecanoyl, iso-C14) | cytosol | 4.1.1.65 | ECPA5_RS01245 | -
G3PATI15: isopentadecanoyl-glycerol-3-phosphate O-acyltransferase | Glycerol 3-phosphate + H+ + fa3coa,Iso-C15:0 CoA Isopentadecanoyl-CoA → 1-isopentadecanoyl-sn-glycerol 3-phosphate (13-methyl-tetradecanoyl, iso-C15) + CoA | cytosol | 2.3.1.15 | ECPA5_RS01845 or (ECPA5_RS06835 and ECPA5_RS18305) | -
ACOAAGPATI15: isopentadecanoyl-1-acylglycerol-3-phosphate O-acyltransferase | 1-isopentadecanoyl-sn-glycerol 3-phosphate (13-methyl-tetradecanoyl, iso-C15) + fa3coa,Iso-C15:0 CoA Isopentadecanoyl-CoA → CoA + H+ + 1,2-diisopentadecanoyl-sn-glycerol 3-phosphate (13-methyl-tetradecanoyl, iso-C15) | cytosol | 2.3.1.51 | ECPA5_RS07020 | -
DASYNI15: isopentadecanoyl-phosphatidate cytidylyltransferase | CTP + H+ + 1,2-diisopentadecanoyl-sn-glycerol 3-phosphate (13-methyl-tetradecanoyl, iso-C15) → CDP-1,2-diisopentadecanoylglycerol (13-methyl-tetradecanoyl, iso-C15) + Diphosphate | cytosol | 2.7.7.41 | ECPA5_RS23885 or ECPA5_RS15900 | -
PGSAI15: isopentadecanoyl-CDPdiacylglycerolsn-glycerol-3-phosphate 3-phosphatidyltransferase | CDP-1,2-diisopentadecanoylglycerol (13-methyl-tetradecanoyl, iso-C15) + Glycerol 3-phosphate → CMP + H+ + Phosphatidylglycerophosphate (13-methyltetradecanoyl, iso-C15) | cytosol | 2.7.8.5 | ECPA5_RS13010 or ECPA5_RS15905 | -
PGPPI15: isopentadecanoyl-Phosphatidylglycerophosphate phosphohydrolase | H2O + Phosphatidylglycerophosphate (13-methyltetradecanoyl, iso-C15) → Phosphatidylglycerol (13-methyltetradecanoyl, iso-C15) + phosphate | cytosol | 3.1.3.27 | ECPA5_RS22675 or ECPA5_RS16405 | -
PSSAI15: isopentadecanoyl-CDPdiacylglycerol-serine O-phosphatidyltransferase | CDP-1,2-diisopentadecanoylglycerol (13-methyl-tetradecanoyl, iso-C15) + L-serine → CMP + H+ + Phosphatidylserine (13-methyl-tetradecanoyl, iso-C15) | cytosol | 2.7.8.8 | ECPA5_RS09065 | -
PSDI15: isopentadecanoyl-phosphatidylserine decarboxylase | H+ + Phosphatidylserine (13-methyl-tetradecanoyl, iso-C15) → CO2 + Phosphatidylethanolamine (13-methyl-tetradecanoyl, iso-C15) | cytosol | 4.1.1.65 | ECPA5_RS01245 | -
G3PATI16: isohexadecanoyl-glycerol-3-phosphate O-acyltransferase | Glycerol 3-phosphate + H+ + fa6coa,Iso-C16:0 CoA Isohexadecanoyl-CoA → 1-isohexadecanoyl-sn-glycerol 3-phosphate (14-methyl-pentadecanoyl, iso-C16) + CoA | cytosol | 2.3.1.15 | ECPA5_RS01845 or (ECPA5_RS18305 and ECPA5_RS06835) | -
ACOAAGPATI16: isohexadecanoyl-1-acylglycerol-3-phosphate O-acyltransferase | 1-isohexadecanoyl-sn-glycerol 3-phosphate (14-methyl-pentadecanoyl, iso-C16) + fa6coa,Iso-C16:0 CoA Isohexadecanoyl-CoA → CoA + H+ + 1,2-diisohexadecanoyl-sn-glycerol 3-phosphate (14-methyl-pentadecanoyl, iso-C16) | cytosol | 2.3.1.51 | ECPA5_RS07020 | -
DASYNI16: isohexadecanoyl-phosphatidate cytidylyltransferase | CTP + H+ + 1,2-diisohexadecanoyl-sn-glycerol 3-phosphate (14-methyl-pentadecanoyl, iso-C16) → CDP-1,2-diisohexadecanoylglycerol (14-methyl-pentadecanoyl, iso-C16) + Diphosphate | cytosol | 2.7.7.41 | ECPA5_RS23885 or ECPA5_RS15900 | -
PGSAI16: isohexadecanoyl-CDPdiacylglycerolsn-glycerol-3-phosphate 3-phosphatidyltransferase | CDP-1,2-diisohexadecanoylglycerol (14-methyl-pentadecanoyl, iso-C16) + Glycerol 3-phosphate → CMP + H+ + Phosphatidylglycerophosphate (14-methylpentadecanoyl, iso-C16) | cytosol | 2.7.8.5 | ECPA5_RS13010 or ECPA5_RS15905 | -
PGPPI16: isohexadecanoyl-Phosphatidylglycerophosphate phosphohydrolase | H2O + Phosphatidylglycerophosphate (14-methylpentadecanoyl, iso-C16) → Phosphatidylglycerol (14-methylpentadecanoyl, iso-C16) + phosphate | cytosol | 3.1.3.27 | ECPA5_RS22675 or ECPA5_RS16405 | -
PSSAI16: isohexadecanoyl-CDPdiacylglycerol-serine O-phosphatidyltransferase | CDP-1,2-diisohexadecanoylglycerol (14-methyl-pentadecanoyl, iso-C16) + L-serine → CMP + H+ + Phosphatidylserine (14-methyl-pentadecanoyl, iso-C16) | cytosol | 2.7.8.8 | ECPA5_RS09065 | -
PSDI16: isohexadecanoyl-phosphatidylserine decarboxylase | H+ + Phosphatidylserine (14-methyl-pentadecanoyl, iso-C16) → CO2 + Phosphatidylethanolamine (14-methyl-pentadecanoyl, iso-C16) | cytosol | 4.1.1.65 | ECPA5_RS01245 | -
G3PATI17: isoheptadecanoyl-glycerol-3-phosphate O-acyltransferase | Glycerol 3-phosphate + fa11coa, Iso-C17:0 CoA Isoheptadecanoyl-CoA → 1-isoheptadecanoyl-sn-glycerol 3-phosphate (15-methyl-hexadecanoyl, iso-C17) + CoA | cytosol | 2.3.1.15 | ECPA5_RS01845 or (ECPA5_RS18305 and ECPA5_RS06835) | -
ACOAAGPATI17: isoheptadecanoyl-1-acylglycerol-3-phosphate O-acyltransferase | 1-isoheptadecanoyl-sn-glycerol 3-phosphate (15-methyl-hexadecanoyl, iso-C17) + fa11coa, Iso-C17:0 CoA Isoheptadecanoyl-CoA → CoA + 1,2-diisoheptadecanoyl-sn-glycerol 3-phosphate (15-methyl-hexadecanoyl, iso-C17) | cytosol | 2.3.1.51 | ECPA5_RS07020 | -
DASYNI17: isoheptadecanoyl-phosphatidate cytidylyltransferase | CTP + H+ + 1,2-diisoheptadecanoyl-sn-glycerol 3-phosphate (15-methyl-hexadecanoyl, iso-C17) → CDP-1,2-diisoheptadecanoylglycerol (15-methyl-hexadecanoyl, iso-C17) + Diphosphate | cytosol | 2.7.7.41 | ECPA5_RS23885 or ECPA5_RS15900 | -
PGSAI17: isoheptadecanoyl-CDPdiacylglycerolsn-glycerol-3-phosphate 3-phosphatidyltransferase | CDP-1,2-diisoheptadecanoylglycerol (15-methyl-hexadecanoyl, iso-C17) + Glycerol 3-phosphate → CMP + H+ + Phosphatidylglycerophosphate (15-methyl-hexadecanoyl, iso-C17) | cytosol | 2.7.8.5 | ECPA5_RS13010 or ECPA5_RS15905 | -
PGPPI17: isoheptadecanoyl-Phosphatidylglycerophosphate phosphohydrolase | H2O + Phosphatidylglycerophosphate (15-methyl-hexadecanoyl, iso-C17) → Phosphatidylglycerol (15-methyl-hexadecanoyl, iso-C17) + phosphate | cytosol | 3.1.3.27 | ECPA5_RS22675 or ECPA5_RS16405 | -
PSSAI17: isoheptadecanoyl-CDPdiacylglycerol-serine O-phosphatidyltransferase | CDP-1,2-diisoheptadecanoylglycerol (15-methyl-hexadecanoyl, iso-C17) + L-serine → CMP + H+ + Phosphatidylserine (15-methyl-hexadecanoyl, iso-C17) | cytosol | 2.7.8.8 | ECPA5_RS09065 | -
PSDI17: isoheptadecanoyl-phosphatidylserine decarboxylase | H+ + Phosphatidylserine (15-methyl-hexadecanoyl, iso-C17) → CO2 + Phosphatidylethanolamine (15-methyl-hexadecanoyl, iso-C17) | cytosol | 4.1.1.65 | ECPA5_RS01245 | -
G3PD1: Glycerol-3-Phosphate Dehydrogenase (NAD) | Glycerol 3-phosphate + NAD+ ⇌ Dihydroxyacetone phosphate + H+ + NADH | cytosol | 1.1.1.94 | ECPA5_RS04135 | -
ALKP: Alkaline Phosphatase | Dihydroxyacetone phosphate + H2O → glycerone + phosphate | cytosol | 3.1.3.1 | ECPA5_RS22860 | -
G3PD2: glycerol-3-phosphate dehydrogenase (NADP) | Glycerol 3-phosphate + NADP+ → Dihydroxyacetone phosphate + H+ + NADPH | cytosol | 1.1.1.94 | ECPA5_RS04135 | -
G3PD5: glycerol-3-phosphate dehydrogenase (ubiquinone-8) | Glycerol 3-phosphate + Ubiquinone-8 → Dihydroxyacetone phosphate + Ubiquinol-8 | cytosol | 1.1.99.5 | ECPA5_RS05210 or (ECPA5_RS10875 and ECPA5_RS10870) | -
G3PD6: glycerol-3-phosphate dehydrogenase (menaquinone-8) | Glycerol 3-phosphate + Menaquinone 8 → Dihydroxyacetone phosphate + Menaquinol 8 | cytosol | 1.1.99.5 | ECPA5_RS05210 or (ECPA5_RS10870 and ECPA5_RS10875) | -
G3PD7: glycerol-3-phosphate dehydrogenase (demethylmenaquinone-8) | 2-Demethylmenaquinone 8 + Glycerol 3-phosphate → 2-Demethylmenaquinol 8 + Dihydroxyacetone phosphate | cytosol | 1.1.99.5 | ECPA5_RS05210 or (ECPA5_RS10870 and ECPA5_RS10875) | -
G3PD8i: glycerol 3 phosphate dehydrogenase FAD irreversible | FAD + Glycerol 3-phosphate → Dihydroxyacetone phosphate + FADH2 | cytosol | - | ECPA5_RS10870 or ECPA5_RS05210 or ECPA5_RS10875 | -
PSSA140: Phosphatidylserine syntase (n-C14:0) | CDP-1,2-ditetradecanoylglycerol + L-serine → CMP + H+ + phosphatidylserine (ditetradecanoyl, n-C14:0) | cytosol | 2.7.8.8 | ECPA5_RS09065 | -
PSD140: Phosphatidylserine decarboxylase (n-C14:0) | H+ + phosphatidylserine (ditetradecanoyl, n-C14:0) → CO2 + phosphatidylethanolamine (ditetradecanoyl, n-C14:0) | cytosol | 4.1.1.65 | ECPA5_RS01245 | -
CHCOAL: 6-carboxyhexanoate-CoA ligase | ATP + CoA + Pimelate → AMP + Pimeloyl-CoA + Diphosphate | cytosol | 6.2.1.14 | - | -
DAGK120: diacylglycerol kinase (n-C12:0) | 1,2-Diacyl-sn-glycerol (didodecanoyl, n-C12:0) + ATP → ADP + H+ + 1,2-didodecanoyl-sn-glycerol 3-phosphate | cytosol | 2.7.1.107 | ECPA5_RS01840 or ECPA5_RS19050 | -
DAGK140: diacylglycerol kinase (n-C14:0) | 1,2-Diacyl-sn-glycerol (ditetradecanoyl, n-C14:0) + ATP → ADP + H+ + 1,2-ditetradecanoyl-sn-glycerol 3-phosphate | cytosol | 2.7.1.107 | ECPA5_RS01840 or ECPA5_RS19050 | -
DAGK141: diacylglycerol kinase (n-C14:1) | 1,2-Diacyl-sn-glycerol (ditetradec-7-enoyl, n-C14:1) + ATP → ADP + H+ + 1,2-ditetradec-7-enoyl-sn-glycerol 3-phosphate | cytosol | 2.7.1.107 | ECPA5_RS01840 or ECPA5_RS19050 | -
DAGK160: diacylglycerol kinase (n-C16:0) | 1,2-Diacyl-sn-glycerol (dihexadecanoyl, n-C16:0) + ATP → ADP + H+ + 1,2-dihexadecanoyl-sn-glycerol 3-phosphate | cytosol | 2.7.1.107 | ECPA5_RS01840 or ECPA5_RS19050 | -
DAGK161: diacylglycerol kinase (n-C16:1) | 1,2-Diacyl-sn-glycerol (dihexadec-9-enoyl, n-C16:1) + ATP → ADP + H+ + 1,2-dihexadec-9-enoyl-sn-glycerol 3-phosphate | cytosol | 2.7.1.107 | ECPA5_RS19050 or ECPA5_RS01840 | -
DAGK180: diacylglycerol kinase (n-C18:0) | 1,2-Diacyl-sn-glycerol (dioctadecanoyl, n-C18:0) + ATP → ADP + H+ + 1,2-dioctadecanoyl-sn-glycerol 3-phosphate | cytosol | 2.7.1.107 | ECPA5_RS01840 or ECPA5_RS19050 | -
DAGK181: diacylglycerol kinase (n-C18:1) | 1,2-Diacyl-sn-glycerol (dioctadec-11-enoyl, n-C18:1) + ATP → ADP + H+ + 1,2-dioctadec-11-enoyl-sn-glycerol 3-phosphate | cytosol | 2.7.1.107 | ECPA5_RS19050 or ECPA5_RS01840 | -
GPDDA1: Glycerophosphodiester Phosphodiesterase (Glycerophosphocholine) | sn-Glycero-3-phosphocholine + H2O → Choline + Glycerol 3-phosphate + H+ | cytosol | 3.1.4.2, 3.1.4.46 | ECPA5_RS05095 or ECPA5_RS10885 | -
IAHDGK: anteisoheptadecanoyl-Diacylglycerol kinase | 1,2-Dianteisoheptadecanoyl-sn-glycerol + ATP → ADP + H+ + 1,2-dianteisoheptadecanoyl-sn-glycerol 3-phosphate (14-methyl-hexadecanoyl, anteiso-C17) | cytosol | 2.7.1.107 | ECPA5_RS01840 or ECPA5_RS19050 | -
IAPDGK: anteisopentadecanoyl-Diacylglycerol kinase | 1,2-Dianteisopentadecanoyl-sn-glycerol + ATP → ADP + H+ + 1,2-dianteisopentadecanoyl-sn-glycerol 3-phosphate (12-methyl-tetradecanoyl, anteiso-C15) | cytosol | 2.7.1.107 | ECPA5_RS01840 or ECPA5_RS19050 | -
IHDGK: isoheptadecanoyl-Diacylglycerol kinase | 1,2-Diisoheptadecanoyl-sn-glycerol + ATP → ADP + H+ + 1,2-diisoheptadecanoyl-sn-glycerol 3-phosphate (15-methyl-hexadecanoyl, iso-C17) | cytosol | 2.7.1.107 | ECPA5_RS19050 or ECPA5_RS01840 | -
IHXDGK: isohexadecanoyl-Diacylglycerol kinase | 1,2-Diisohexadecanoyl-sn-glycerol + ATP → ADP + H+ + 1,2-diisohexadecanoyl-sn-glycerol 3-phosphate (14-methyl-pentadecanoyl, iso-C16) | cytosol | 2.7.1.107 | ECPA5_RS01840 or ECPA5_RS19050 | -
IPDGK: isopentadecanoyl-Diacylglycerol kinase | 1,2-Diisopentadecanoyl-sn-glycerol + ATP → ADP + H+ + 1,2-diisopentadecanoyl-sn-glycerol 3-phosphate (13-methyl-tetradecanoyl, iso-C15) | cytosol | 2.7.1.107 | ECPA5_RS19050 or ECPA5_RS01840 | -
ITDGK: isotetradecanoyl-Diacylglycerol kinase | 1,2-Diisotetradecanoyl-sn-glycerol + ATP → ADP + H+ + 1,2-diisotetradecanoyl-sn-glycerol 3-phosphate (12-methyl-tridecanoyl, iso-C14) | cytosol | 2.7.1.107 | ECPA5_RS19050 or ECPA5_RS01840 | -
LPLIPAL1E120: Lysophospholipase L1 (2-acylglycerophosphoethanolamine, n-C12:0) | 1-Acyl-sn-glycero-3-phosphoethanolamine (n-C12:0) + H2O → laurate + sn-Glycero-3-phosphoethanolamine + H+ | cytosol | 3.1.1.5 | ECPA5_RS02915 | -
GPDDA2: Glycerophosphodiester phosphodiesterase (Glycerophosphoethanolamine) | sn-Glycero-3-phosphoethanolamine + H2O → Ethanolamine + Glycerol 3-phosphate + H+ | cytosol | 3.1.4.46 | ECPA5_RS05095 or ECPA5_RS10885 | -
LPLIPAL1E140: Lysophospholipase L1 (2-acylglycerophosphoethanolamine, n-C14:0) | 1-Acyl-sn-glycero-3-phosphoethanolamine (n-C14:0) + H2O → sn-Glycero-3-phosphoethanolamine + H+ + tetradecanoate (n-C14:0) | cytosol | 3.1.1.5 | ECPA5_RS02915 | -
LPLIPAL1E141: Lysophospholipase L1 (2-acylglycerophosphoethanolamine, n-C14:1) | 1-Acyl-sn-glycero-3-phosphoethanolamine (n-C14:1) + H2O → sn-Glycero-3-phosphoethanolamine + H+ + tetradecenoate (n-C14:1) | cytosol | 3.1.1.5 | ECPA5_RS02915 | -
LPLIPAL1E160: Lysophospholipase L1 (2-acylglycerophosphoethanolamine, n-C16:0) | 1-Acyl-sn-glycero-3-phosphoethanolamine (n-C16:0) + H2O → sn-Glycero-3-phosphoethanolamine + H+ + Hexadecanoate (n-C16:0) | cytosol | 3.1.1.5 | ECPA5_RS02915 | -
LPLIPAL1E161: Lysophospholipase L1 (2-acylglycerophosphoethanolamine, n-C16:1) | 1-Acyl-sn-glycero-3-phosphoethanolamine (n-C16:1) + H2O → sn-Glycero-3-phosphoethanolamine + H+ + Hexadecenoate (n-C16:1) | cytosol | 3.1.1.5 | ECPA5_RS02915 | -
LPLIPAL1E180: Lysophospholipase L1 (2-acylglycerophosphoethanolamine, n-C18:0) | 1-Acyl-sn-glycero-3-phosphoethanolamine (n-C18:0) + H2O → sn-Glycero-3-phosphoethanolamine + H+ + octadecanoate (n-C18:0) | cytosol | 3.1.1.5 | ECPA5_RS02915 | -
LPLIPAL1E181: Lysophospholipase L1 (2-acylglycerophosphoethanolamine, n-C18:1) | 1-Acyl-sn-glycero-3-phosphoethanolamine (n-C18:1) + H2O → sn-Glycero-3-phosphoethanolamine + H+ + octadecenoate (n-C18:1) | cytosol | 3.1.1.5 | ECPA5_RS02915 | -
LPLIPAL1G120: Lysophospholipase L1 (2-acylglycerophosphoglycerol, n-C12:0) | 1-Acyl-sn-glycero-3-phosphoglycerol (n-C12:0) + H2O → laurate + Glycerophosphoglycerol + H+ | cytosol | 3.1.1.5 | ECPA5_RS02915 | -
GPDDA4: Glycerophosphodiester phosphodiesterase (Glycerophosphoglycerol) | Glycerophosphoglycerol + H2O → Glycerol 3-phosphate + Glycerol + H+ | cytosol | 3.1.4.46 | ECPA5_RS05095 or ECPA5_RS10885 | -
LPLIPAL1G140: Lysophospholipase L1 (2-acylglycerophosphoglycerol, n-C14:0) | 1-Acyl-sn-glycero-3-phosphoglycerol (n-C14:0) + H2O → Glycerophosphoglycerol + H+ + tetradecanoate (n-C14:0) | cytosol | 3.1.1.5 | ECPA5_RS02915 | -
LPLIPAL1G141: Lysophospholipase L1 (2-acylglycerophosphoglycerol, n-C14:1) | 1-Acyl-sn-glycero-3-phosphoglycerol (n-C14:1) + H2O → Glycerophosphoglycerol + H+ + tetradecenoate (n-C14:1) | cytosol | 3.1.1.5 | ECPA5_RS02915 | -
LPLIPAL1G160: Lysophospholipase L1 (2-acylglycerophosphoglycerol, n-C16:0) | 1-Acyl-sn-glycero-3-phosphoglycerol (n-C16:0) + H2O → Glycerophosphoglycerol + H+ + Hexadecanoate (n-C16:0) | cytosol | 3.1.1.5 | ECPA5_RS02915 | -
LPLIPAL1G161: Lysophospholipase L1 (2-acylglycerophosphoglycerol, n-C16:1) | 1-Acyl-sn-glycero-3-phosphoglycerol (n-C16:1) + H2O → Glycerophosphoglycerol + H+ + Hexadecenoate (n-C16:1) | cytosol | 3.1.1.5 | ECPA5_RS02915 | -
LPLIPAL1G180: Lysophospholipase L1 (2-acylglycerophosphoglycerol, n-C18:0) | 1-Acyl-sn-glycero-3-phosphoglycerol (n-C18:0) + H2O → Glycerophosphoglycerol + H+ + octadecanoate (n-C18:0) | cytosol | 3.1.1.5 | ECPA5_RS02915 | -
LPLIPAL1G181: Lysophospholipase L1 (2-acylglycerophosphoglycerol, n-C18:1) | 1-Acyl-sn-glycero-3-phosphoglycerol (n-C18:1) + H2O → Glycerophosphoglycerol + H+ + octadecenoate (n-C18:1) | cytosol | 3.1.1.5 | ECPA5_RS02915 | -
LPLIPAL2A120: Lysophospholipase L2 (2-acylglycerophosphotidate, n-C12:0) | 2-dodecanoyl-sn-glycerol 3-phosphate + H2O → laurate + Glycerol 3-phosphate + 2 H+ | cytosol | 3.1.1.5 | ECPA5_RS02915 | -
LPLIPAL2A140: Lysophospholipase L2 (2-acylglycerophosphotidate, n-C14:0) | 2-tetradecanoyl-sn-glycerol 3-phosphate + H2O → Glycerol 3-phosphate + 2 H+ + tetradecanoate (n-C14:0) | cytosol | 3.1.1.5 | ECPA5_RS02915 | -
LPLIPAL2A141: Lysophospholipase L2 (2-acylglycerophosphotidate, n-C14:1) | 2-tetradec-7-enoyl-sn-glycerol 3-phosphate + H2O → Glycerol 3-phosphate + 2 H+ + tetradecenoate (n-C14:1) | cytosol | 3.1.1.5 | ECPA5_RS02915 | -
LPLIPAL2A160: Lysophospholipase L2 (2-acylglycerophosphotidate, n-C16:0) | 2-hexadecanoyl-sn-glycerol 3-phosphate + H2O → Glycerol 3-phosphate + 2 H+ + Hexadecanoate (n-C16:0) | cytosol | 3.1.1.5 | ECPA5_RS02915 | -
LPLIPAL2A161: Lysophospholipase L2 (2-acylglycerophosphotidate, n-C16:1) | 2-hexadec-9-enoyl-sn-glycerol 3-phosphate + H2O → Glycerol 3-phosphate + 2 H+ + Hexadecenoate (n-C16:1) | cytosol | 3.1.1.5 | ECPA5_RS02915 | -
LPLIPAL2A180: Lysophospholipase L2 (2-acylglycerophosphotidate, n-C18:0) | 2-octadecanoyl-sn-glycerol 3-phosphate + H2O → Glycerol 3-phosphate + 2 H+ + octadecanoate (n-C18:0) | cytosol | 3.1.1.5 | ECPA5_RS02915 | -
LPLIPAL2A181: Lysophospholipase L2 (2-acylglycerophosphotidate, n-C18:1) | 2-octadec-11-enoyl-sn-glycerol 3-phosphate + H2O → Glycerol 3-phosphate + 2 H+ + octadecenoate (n-C18:1) | cytosol | 3.1.1.5 | ECPA5_RS02915 | -
LPLIPAL2E120: Lysophospholipase L2 (2-acylglycerophosphoethanolamine, n-C12:0) | 2-Acyl-sn-glycero-3-phosphoethanolamine (n-C12:0) + H2O → laurate + sn-Glycero-3-phosphoethanolamine + H+ | cytosol | 3.1.1.5 | ECPA5_RS02915 | -
LPLIPAL2E140: Lysophospholipase L2 (2-acylglycerophosphoethanolamine, n-C14:0) | 2-Acyl-sn-glycero-3-phosphoethanolamine (n-C14:0) + H2O → sn-Glycero-3-phosphoethanolamine + H+ + tetradecanoate (n-C14:0) | cytosol | 3.1.1.5 | ECPA5_RS02915 | -
LPLIPAL2E141: Lysophospholipase L2 (2-acylglycerophosphoethanolamine, n-C14:1) | 2-Acyl-sn-glycero-3-phosphoethanolamine (n-C14:1) + H2O → sn-Glycero-3-phosphoethanolamine + H+ + tetradecenoate (n-C14:1) | cytosol | 3.1.1.5 | ECPA5_RS02915 | -
LPLIPAL2E160: Lysophospholipase L2 (2-acylglycerophosphoethanolamine, n-C16:0) | 2-Acyl-sn-glycero-3-phosphoethanolamine (n-C16:0) + H2O → sn-Glycero-3-phosphoethanolamine + H+ + Hexadecanoate (n-C16:0) | cytosol | 3.1.1.5 | ECPA5_RS02915 | -
LPLIPAL2E161: Lysophospholipase L2 (2-acylglycerophosphoethanolamine, n-C16:1) | 2-Acyl-sn-glycero-3-phosphoethanolamine (n-C16:1) + H2O → sn-Glycero-3-phosphoethanolamine + H+ + Hexadecenoate (n-C16:1) | cytosol | 3.1.1.5 | ECPA5_RS02915 | -
LPLIPAL2E180: Lysophospholipase L2 (2-acylglycerophosphoethanolamine, n-C18:0) | 2-Acyl-sn-glycero-3-phosphoethanolamine (n-C18:0) + H2O → sn-Glycero-3-phosphoethanolamine + H+ + octadecanoate (n-C18:0) | cytosol | 3.1.1.5 | ECPA5_RS02915 | -
LPLIPAL2E181: Lysophospholipase L2 (2-acylglycerophosphoethanolamine, n-C18:1) | 2-Acyl-sn-glycero-3-phosphoethanolamine (n-C18:1) + H2O → sn-Glycero-3-phosphoethanolamine + H+ + octadecenoate (n-C18:1) | cytosol | 3.1.1.5 | ECPA5_RS02915 | -
LPLIPAL2G120: Lysophospholipase L2 (2-acylglycerophosphoglycerol, n-C12:0) | 2-Acyl-sn-glycero-3-phosphoglycerol (n-C12:0) + H2O → laurate + Glycerophosphoglycerol + H+ | cytosol | 3.1.1.5 | ECPA5_RS02915 | -
LPLIPAL2G140: Lysophospholipase L2 (2-acylglycerophosphoglycerol, n-C14:0) | 2-Acyl-sn-glycero-3-phosphoglycerol (n-C14:0) + H2O → Glycerophosphoglycerol + H+ + tetradecanoate (n-C14:0) | cytosol | 3.1.1.5 | ECPA5_RS02915 | -
LPLIPAL2G141: Lysophospholipase L2 (2-acylglycerophosphoglycerol, n-C14:1) | 2-Acyl-sn-glycero-3-phosphoglycerol (n-C14:1) + H2O → Glycerophosphoglycerol + H+ + tetradecenoate (n-C14:1) | cytosol | 3.1.1.5 | ECPA5_RS02915 | -
LPLIPAL2G160: Lysophospholipase L2 (2-acylglycerophosphoglycerol, n-C16:0) | 2-Acyl-sn-glycero-3-phosphoglycerol (n-C16:0) + H2O → Glycerophosphoglycerol + H+ + Hexadecanoate (n-C16:0) | cytosol | 3.1.1.5 | ECPA5_RS02915 | -
LPLIPAL2G161: Lysophospholipase L2 (2-acylglycerophosphoglycerol, n-C16:1) | 2-Acyl-sn-glycero-3-phosphoglycerol (n-C16:1) + H2O → Glycerophosphoglycerol + H+ + Hexadecenoate (n-C16:1) | cytosol | 3.1.1.5 | ECPA5_RS02915 | -
LPLIPAL2G180: Lysophospholipase L2 (2-acylglycerophosphoglycerol, n-C18:0) | 2-Acyl-sn-glycero-3-phosphoglycerol (n-C18:0) + H2O → Glycerophosphoglycerol + H+ + octadecanoate (n-C18:0) | cytosol | 3.1.1.5 | ECPA5_RS02915 | -
LPLIPAL2G181: Lysophospholipase L2 (2-acylglycerophosphoglycerol, n-C18:1) | 2-Acyl-sn-glycero-3-phosphoglycerol (n-C18:1) + H2O → Glycerophosphoglycerol + H+ + octadecenoate (n-C18:1) | cytosol | 3.1.1.5 | ECPA5_RS02915 | -